AGORA2 Escherichia coli P0299438 9: Phenylalanine metabolism
Organism: Escherichia coli P0299438 9
26 reactions and 25 genes.

reaction | equation | compartment | EC | gene rule | PMID
3-hydroxycinnamate hydroxylase | 3-hydroxycinnamic acid + proton + Nicotinamide adenine dinucleotide - reduced + O2 -> 2,3-dihydroxicinnamic acid + Water + Nicotinamide adenine dinucleotide | cytosol | 1.14.13.- | ECP02994389_RS04440 | -
3-(3-hydroxy-phenyl)propionate hydroxylase | 3-(3-hydroxy-phenyl)propionate + proton + Nicotinamide adenine dinucleotide - reduced + O2 -> 3-(2,3-Dihydroxyphenyl)propanoate + Water + Nicotinamide adenine dinucleotide | cytosol | 1.14.13.- | ECP02994389_RS04440 | -
Cinnamate dioxygenase | trans-Cinnamate + proton + Nicotinamide adenine dinucleotide - reduced + O2 -> cis-3-(3-carboxyethenyl)-3,5-cyclohexadiene-1,2-diol + Nicotinamide adenine dinucleotide | cytosol | 1.14.12.19, 1.14.12.- | ECP02994389_RS13635 or ECP02994389_RS13640 | -
2,3-dihydroxycinnamate dehydrogenase | cis-3-(3-carboxyethenyl)-3,5-cyclohexadiene-1,2-diol + Nicotinamide adenine dinucleotide -> 2,3-dihydroxicinnamic acid + proton + Nicotinamide adenine dinucleotide - reduced | cytosol | 1.3.1.87 | ECP02994389_RS13650 | -
3-deoxy-D-arabino-heptulosonate 7-phosphate synthetase | D-Erythrose 4-phosphate + Water + Phosphoenolpyruvate -> 2-Dehydro-3-deoxy-D-arabino-heptonate 7-phosphate + hydrogenphosphate | cytosol | 4.1.2.15 | (ECP02994389_RS13975 or ECP02994389_RS09465 or ECP02994389_RS03645) and unknown genes | -
3-dehydroquinate synthase | 2-Dehydro-3-deoxy-D-arabino-heptonate 7-phosphate -> 3-Dehydroquinate + hydrogenphosphate | cytosol | 4.2.3.4 | ECP02994389_RS17995 | -
3-dehydroquinate dehydratase, irreversible | 3-Dehydroquinate -> 3-Dehydroshikimate + Water | cytosol | 4.2.1.10 | ECP02994389_RS09400 | -
shikimate dehydrogenase | 3-Dehydroshikimate + proton + Nicotinamide adenine dinucleotide phosphate - reduced <-> Nicotinamide adenine dinucleotide phosphate + Shikimate | cytosol | 1.1.1.25 | ECP02994389_RS17445 or ECP02994389_RS09395 | -
shikimate kinase | ATP + Shikimate -> ADP + proton + Shikimate 5-phosphate | cytosol | 2.7.1.71 | 1116044.3.3549_1.peg | -
3-phosphoshikimate 1-carboxyvinyltransferase | Phosphoenolpyruvate + Shikimate 5-phosphate <-> 5-O-(1-Carboxyvinyl)-3-phosphoshikimate + hydrogenphosphate | cytosol | 2.5.1.19 | 1116044.3.1040_6.peg | -
chorismate synthase | 5-O-(1-Carboxyvinyl)-3-phosphoshikimate -> chorismate + hydrogenphosphate | cytosol | 4.2.3.5 | 1116044.3.2469.peg | -
chorismate mutase | chorismate -> Prephenate | cytosol | 5.4.99.5 | 1116044.3.2733_10_13.peg or 1116044.3.2734_10_23.peg | -
L-arogenate:2-oxoglutarate aminotransferase | L-Arogenate + Oxaloacetate <-> L-aspartate + Prephenate | cytosol | 2.6.1.57 | 1116044.3.1060_21.peg or 1116044.3.2151_20.peg or 1116044.3.4311_16.peg | -
prephenate dehydratase | proton + Prephenate -> Carbon dioxide + Water + keto-phenylpyruvate | cytosol | 4.2.1.51 | 1116044.3.2733_10_13.peg | -
Phenylalanine Transaminase | 2-Oxoglutarate + L-phenylalanine <-> L-glutamate + keto-phenylpyruvate | cytosol | 2.6.1.1, 2.6.1.42, 2.6.1.5, 2.6.1.57, 2.6.1.58, 2.6.1.9 | 1116044.3.1060_21.peg or 1116044.3.2151_20.peg or 1116044.3.4311_16.peg | -
Phenylpyruvate:Oxygen Oxidoreductase (Hydroxylating, Decarboxylating) | O2 + keto-phenylpyruvate -> 2-Hydroxyphenylacetate + Carbon dioxide | cytosol | 1.13.11.27 | ECP02994389_RS22575 | -
2-hydroxy-6-ketonona-2,4-dienedioic acid hydrolase | Water + 2-Hydroxy-6-oxonona-2,4-diene-1,9-dioate -> proton + 2-Oxopent-4-enoate + Succinate | cytosol | 3.7.1.- | ECP02994389_RS04450 | -
2-oxopent-4-enoate hydratase | Water + 2-Oxopent-4-enoate -> 4-Hydroxy-2-oxopentanoate | cytosol | 4.2.1.80 | ECP02994389_RS04455 | -
4-hydroxy-2-oxopentanoate aldolase | 4-Hydroxy-2-oxopentanoate -> Acetaldehyde + Pyruvate | cytosol | 4.1.3.39 | ECP02994389_RS04465 | -
2-hydroxy-6-ketononotrienedioate hydrolase | Water + 2-hydroxy-6-ketononatrienedioate -> Fumarate + proton + 2-Oxopent-4-enoate | cytosol | 3.7.1.14 | ECP02994389_RS04450 | -
Melilotate 3-monooxygenase | proton + Melilotate + Nicotinamide adenine dinucleotide - reduced + O2 -> 3-(2,3-Dihydroxyphenyl)propanoate + Water + Nicotinamide adenine dinucleotide | cytosol | 1.14.13.4 | ECP02994389_RS04440 | -
Phenylacetate Coenzyme A Ligase | ATP + Coenzyme A + phenylacetate -> AMP + phenylacetyl-CoA(4-) + Diphosphate | cytosol | 6.2.1.30 | - | -
predicted multicomponent oxygenase/reductase subunit for phenylacetic acid degradation | Water + O2 + phenylacetyl-CoA(4-) -> cis-dihydrodiol derivative of phenylacetyl-CoA | cytosol | 1.14.13.149 | - | -
Beta-ketoadipyl-CoA thiolase | Coenzyme A + cis-dihydrodiol derivative of phenylacetyl-CoA + Water -> Acetyl-CoA + 3-hydroxyadipyl-CoA | cytosol | 2.3.1.16 | - | -
Phenylpropanoate Dioxygenase | proton + Nicotinamide adenine dinucleotide - reduced + O2 + Phenylpropanoate -> cis-3-(3-carboxyethyl)-3,5-cyclohexadiene-1,2-diol + Nicotinamide adenine dinucleotide | cytosol | 1.14.12.19 | ECP02994389_RS13635 or ECP02994389_RS13640 or (ECP02994389_RS13655 and ECP02994389_RS13645) | -
2,3-dihydroxyphenylpropionate dehydrogenase | cis-3-(3-carboxyethyl)-3,5-cyclohexadiene-1,2-diol + Nicotinamide adenine dinucleotide -> 3-(2,3-Dihydroxyphenyl)propanoate + proton + Nicotinamide adenine dinucleotide - reduced | cytosol | 1.3.1.87 | ECP02994389_RS13650 | -

Genes: ECP02994389_RS04440, 1116044.3.2733_10_13.peg, 1116044.3.2734_10_23.peg, 1116044.3.2469.peg, ECP02994389_RS13635, ECP02994389_RS13640, ECP02994389_RS13975, ECP02994389_RS09465, ECP02994389_RS03645, ECP02994389_RS13650, ECP02994389_RS17995, ECP02994389_RS09400, ECP02994389_RS04450, ECP02994389_RS04465, 1116044.3.1060_21.peg, 1116044.3.2151_20.peg, 1116044.3.4311_16.peg, ECP02994389_RS04455, ECP02994389_RS22575, ECP02994389_RS13655, ECP02994389_RS13645, 1116044.3.1040_6.peg, ECP02994389_RS17445, ECP02994389_RS09395, 1116044.3.3549_1.peg